EMBL GEMs Anaerococcus prevotii ACS 065 V Col13: Folate Metabolism
Organism: Anaerococcus prevotii ACS 065 V Col13
5 reactions and 4 genes.
The model file names no subsystems; reactions are grouped by the subsystem or pathway that their identifiers have in BiGG, VMH, KEGG or MetaCyc, so a group may be only a fragment of its pathway.

1. Folate reductase (FOLR2), EC 1.5.1.3
   NADPH + Folate => 7,8-Dihydrofolate + NADP+  (cytosol)
   Genes: WP_004834671.1

2. Formate-tetrahydrofolate ligase (FTHFLi), EC 6.3.4.3
   ATP + Formate + 5,6,7,8-Tetrahydrofolate => 10-Formyltetrahydrofolate + ADP + Phosphate  (cytosol)
   Genes: WP_004834448.1 or WP_004835064.1

3. Methenyltetrahydrofolate cyclohydrolase (MTHFC), EC 3.5.4.9
   H2O + 5,10-Methenyltetrahydrofolate <=> 10-Formyltetrahydrofolate + H+  (cytosol)
   Genes: WP_004834448.1 or WP_004835064.1

4. Glycolaldehyde dehydrogenase (GCALDD), EC 1.2.1.21
   Glycolaldehyde + H2O + NAD+ => Glycolate + 2 H+ + NADH  (cytosol)
   Genes: WP_004833758.1

5. Methylenetetrahydrofolate dehydrogenase (NADP) (MTHFD), EC 1.5.1.5
   5,10-Methylenetetrahydrofolate + NADP+ <=> 5,10-Methenyltetrahydrofolate + NADPH  (cytosol)
   Genes: WP_004835064.1